AGORA 1.03 Ureibacillus thermosphaericus str. Thermo-BF: Glycerophospholipid metabolism (part 2 of 2)
Organism: Ureibacillus thermosphaericus str. Thermo-BF
159 reactions and 21 genes.

- CDP-1,2-diisotetradecanoylglycerol (12-methyl-tridecanoyl, iso-C14) + Glycerol 3-phosphate => CMP + H+ + Phosphatidylglycerophosphate (12-methyltridecanoyl, iso-C14) in the cytosol. isotetradecanoyl-CDPdiacylglycerolsn-glycerol-3-phosphate 3-phosphatidyltransferase, encoded by g.24961.CDS.890.
- Glycerol 3-phosphate + H+ + fa3coa,Iso-C15:0 CoA Isopentadecanoyl-CoA => 1-isopentadecanoyl-sn-glycerol 3-phosphate (13-methyl-tetradecanoyl, iso-C15) + CoA in the cytosol. isopentadecanoyl-glycerol-3-phosphate O-acyltransferase, encoded by (g.24961.CDS.1185 or g.24961.CDS.273) and (g.24961.CDS.535 or g.24961.CDS.698).
- 1-isopentadecanoyl-sn-glycerol 3-phosphate (13-methyl-tetradecanoyl, iso-C15) + fa3coa,Iso-C15:0 CoA Isopentadecanoyl-CoA => CoA + H+ + 1,2-diisopentadecanoyl-sn-glycerol 3-phosphate (13-methyl-tetradecanoyl, iso-C15) in the cytosol. isopentadecanoyl-1-acylglycerol-3-phosphate O-acyltransferase, encoded by g.24961.CDS.1271.
- CTP + H+ + 1,2-diisopentadecanoyl-sn-glycerol 3-phosphate (13-methyl-tetradecanoyl, iso-C15) => CDP-1,2-diisopentadecanoylglycerol (13-methyl-tetradecanoyl, iso-C15) + Diphosphate in the cytosol. isopentadecanoyl-phosphatidate cytidylyltransferase, encoded by g.24961.CDS.801.
- CDP-1,2-diisopentadecanoylglycerol (13-methyl-tetradecanoyl, iso-C15) + Glycerol 3-phosphate => CMP + H+ + Phosphatidylglycerophosphate (13-methyltetradecanoyl, iso-C15) in the cytosol. isopentadecanoyl-CDPdiacylglycerolsn-glycerol-3-phosphate 3-phosphatidyltransferase, encoded by g.24961.CDS.890.
- Glycerol 3-phosphate + H+ + fa6coa,Iso-C16:0 CoA Isohexadecanoyl-CoA => 1-isohexadecanoyl-sn-glycerol 3-phosphate (14-methyl-pentadecanoyl, iso-C16) + CoA in the cytosol. isohexadecanoyl-glycerol-3-phosphate O-acyltransferase, encoded by (g.24961.CDS.535 or g.24961.CDS.698) and (g.24961.CDS.1185 or g.24961.CDS.273).
- 1-isohexadecanoyl-sn-glycerol 3-phosphate (14-methyl-pentadecanoyl, iso-C16) + fa6coa,Iso-C16:0 CoA Isohexadecanoyl-CoA => CoA + H+ + 1,2-diisohexadecanoyl-sn-glycerol 3-phosphate (14-methyl-pentadecanoyl, iso-C16) in the cytosol. isohexadecanoyl-1-acylglycerol-3-phosphate O-acyltransferase, encoded by g.24961.CDS.1271.
- CTP + H+ + 1,2-diisohexadecanoyl-sn-glycerol 3-phosphate (14-methyl-pentadecanoyl, iso-C16) => CDP-1,2-diisohexadecanoylglycerol (14-methyl-pentadecanoyl, iso-C16) + Diphosphate in the cytosol. isohexadecanoyl-phosphatidate cytidylyltransferase, encoded by g.24961.CDS.801.
- CDP-1,2-diisohexadecanoylglycerol (14-methyl-pentadecanoyl, iso-C16) + Glycerol 3-phosphate => CMP + H+ + Phosphatidylglycerophosphate (14-methylpentadecanoyl, iso-C16) in the cytosol. isohexadecanoyl-CDPdiacylglycerolsn-glycerol-3-phosphate 3-phosphatidyltransferase, encoded by g.24961.CDS.890.
- Glycerol 3-phosphate + fa11coa, Iso-C17:0 CoA Isoheptadecanoyl-CoA => 1-isoheptadecanoyl-sn-glycerol 3-phosphate (15-methyl-hexadecanoyl, iso-C17) + CoA in the cytosol. isoheptadecanoyl-glycerol-3-phosphate O-acyltransferase, encoded by (g.24961.CDS.273 or g.24961.CDS.1185) and (g.24961.CDS.535 or g.24961.CDS.698).
- 1-isoheptadecanoyl-sn-glycerol 3-phosphate (15-methyl-hexadecanoyl, iso-C17) + fa11coa, Iso-C17:0 CoA Isoheptadecanoyl-CoA => CoA + 1,2-diisoheptadecanoyl-sn-glycerol 3-phosphate (15-methyl-hexadecanoyl, iso-C17) in the cytosol. isoheptadecanoyl-1-acylglycerol-3-phosphate O-acyltransferase, encoded by g.24961.CDS.1271.
- CTP + H+ + 1,2-diisoheptadecanoyl-sn-glycerol 3-phosphate (15-methyl-hexadecanoyl, iso-C17) => CDP-1,2-diisoheptadecanoylglycerol (15-methyl-hexadecanoyl, iso-C17) + Diphosphate in the cytosol. isoheptadecanoyl-phosphatidate cytidylyltransferase, encoded by g.24961.CDS.801.
- CDP-1,2-diisoheptadecanoylglycerol (15-methyl-hexadecanoyl, iso-C17) + Glycerol 3-phosphate => CMP + H+ + Phosphatidylglycerophosphate (15-methyl-hexadecanoyl, iso-C17) in the cytosol. isoheptadecanoyl-CDPdiacylglycerolsn-glycerol-3-phosphate 3-phosphatidyltransferase, encoded by g.24961.CDS.890.
- H2O + Phosphatidylglycerophosphate (15-methyl-hexadecanoyl, iso-C17) => Phosphatidylglycerol (15-methyl-hexadecanoyl, iso-C17) + phosphate in the cytosol. isoheptadecanoyl-Phosphatidylglycerophosphate phosphohydrolase, encoded by unknown gene.
- CDP-1,2-diisoheptadecanoylglycerol (15-methyl-hexadecanoyl, iso-C17) + L-serine => CMP + H+ + Phosphatidylserine (15-methyl-hexadecanoyl, iso-C17) in the cytosol. isoheptadecanoyl-CDPdiacylglycerol-serine O-phosphatidyltransferase, encoded by unknown gene.
- H+ + Phosphatidylserine (15-methyl-hexadecanoyl, iso-C17) => CO2 + Phosphatidylethanolamine (15-methyl-hexadecanoyl, iso-C17) in the cytosol. isoheptadecanoyl-phosphatidylserine decarboxylase, encoded by unknown gene.
- H2O + 1,2-diisoheptadecanoyl-sn-glycerol 3-phosphate (15-methyl-hexadecanoyl, iso-C17) => 1,2-Diisoheptadecanoyl-sn-glycerol + phosphate in the cytosol. isoheptadecanoyl-phosphatidic acid phosphatase, no gene assigned.
- 1,2-Diisoheptadecanoyl-sn-glycerol + ATP => ADP + H+ + 1,2-diisoheptadecanoyl-sn-glycerol 3-phosphate (15-methyl-hexadecanoyl, iso-C17) in the cytosol. isoheptadecanoyl-Diacylglycerol kinase, encoded by g.24961.CDS.1001.
- CTP + Glycerol 3-phosphate + H+ => CDPglycerol + Diphosphate in the cytosol. glycerol-3-phosphate cytidylyltransferase (EC 2.7.7.39), encoded by unknown gene.
- Glycerol 3-phosphate + NAD+ <=> Dihydroxyacetone phosphate + H+ + NADH in the cytosol. Glycerol-3-Phosphate Dehydrogenase (NAD) (EC 1.1.1.8, 1.1.1.94), encoded by g.24961.CDS.246 or g.24961.CDS.246.
- Dihydroxyacetone phosphate + H2O => glycerone + phosphate in the cytosol. Alkaline Phosphatase (EC 3.1.3, 3.1.3.1, 3.1.3.2), encoded by g.24961.CDS.2453.
- Glycerol 3-phosphate + NADP+ <=> Dihydroxyacetone phosphate + H+ + NADPH in the cytosol. glycerol-3-phosphate dehydrogenase (NADP) (EC 1.1.1.94), encoded by g.24961.CDS.246 or g.24961.CDS.246.
- Glycerol 3-phosphate + Ubiquinone-8 => Dihydroxyacetone phosphate + Ubiquinol-8 in the cytosol. glycerol-3-phosphate dehydrogenase (ubiquinone-8), encoded by g.24961.CDS.406.
- Glycerol 3-phosphate + Menaquinone 8 => Dihydroxyacetone phosphate + Menaquinol 8 in the cytosol. glycerol-3-phosphate dehydrogenase (menaquinone-8), encoded by g.24961.CDS.406.
- 2-Demethylmenaquinone 8 + Glycerol 3-phosphate => 2-Demethylmenaquinol 8 + Dihydroxyacetone phosphate in the cytosol. glycerol-3-phosphate dehydrogenase (demethylmenaquinone-8) (EC 1.1.99.5), encoded by g.24961.CDS.406.
- FAD + Glycerol 3-phosphate => Dihydroxyacetone phosphate + FADH2 in the cytosol. glycerol 3 phosphate dehydrogenase FAD irreversible, encoded by g.24961.CDS.406.
- CDP-1,2-dioctadecanoylglycerol + L-serine => CMP + H+ + phosphatidylserine (dioctadecanoyl, n-C18:0) in the cytosol. Phosphatidylserine syntase (n-C18:0) (EC 2.7.8.8), encoded by unknown gene.
- H+ + phosphatidylserine (dioctadecanoyl, n-C18:0) => CO2 + phosphatidylethanolamine (dioctadecanoyl, n-C18:0) in the cytosol. Phosphatidylserine decarboxylase (n-C18:0) (EC 4.1.1.65), encoded by unknown gene.
- 1,2-Dianteisopentadecanoyl-sn-glycerol + UDPglucose <=> H+ + Monoglucosyl-1,2 dianteisopentadecanoylglycerol + UDP in the cytosol. anteisopentadecanoyl-UDP-glucosyltransferase (monoglucosyl), encoded by g.24961.CDS.2240.
- Monoglucosyl-1,2 dianteisopentadecanoylglycerol + UDPglucose <=> Diglucosyl-1,2 dianteisopentadecanoylglycerol + H+ + UDP in the cytosol. anteisopentadecanoyl-UDP-glucosyltransferase (diglucosyl), encoded by g.24961.CDS.2240.
- 1,2-Diacyl-sn-glycerol (didodecanoyl, n-C12:0) + ATP => ADP + H+ + 1,2-didodecanoyl-sn-glycerol 3-phosphate in the cytosol. diacylglycerol kinase (n-C12:0), encoded by g.24961.CDS.1001.
- 1,2-Diacyl-sn-glycerol (ditetradecanoyl, n-C14:0) + ATP => ADP + H+ + 1,2-ditetradecanoyl-sn-glycerol 3-phosphate in the cytosol. diacylglycerol kinase (n-C14:0), encoded by g.24961.CDS.1001.
- 1,2-Diacyl-sn-glycerol (ditetradec-7-enoyl, n-C14:1) + ATP => ADP + H+ + 1,2-ditetradec-7-enoyl-sn-glycerol 3-phosphate in the cytosol. diacylglycerol kinase (n-C14:1), encoded by g.24961.CDS.1001.
- 1,2-Diacyl-sn-glycerol (dihexadecanoyl, n-C16:0) + ATP => ADP + H+ + 1,2-dihexadecanoyl-sn-glycerol 3-phosphate in the cytosol. diacylglycerol kinase (n-C16:0) (EC 2.7.1.107), encoded by g.24961.CDS.1001.
- 1,2-Diacyl-sn-glycerol (dihexadec-9-enoyl, n-C16:1) + ATP => ADP + H+ + 1,2-dihexadec-9-enoyl-sn-glycerol 3-phosphate in the cytosol. diacylglycerol kinase (n-C16:1), encoded by g.24961.CDS.1001.
- 1,2-Diacyl-sn-glycerol (dioctadecanoyl, n-C18:0) + ATP => ADP + H+ + 1,2-dioctadecanoyl-sn-glycerol 3-phosphate in the cytosol. diacylglycerol kinase (n-C18:0), encoded by g.24961.CDS.1001.
- 1,2-Diacyl-sn-glycerol (dioctadec-11-enoyl, n-C18:1) + ATP => ADP + H+ + 1,2-dioctadec-11-enoyl-sn-glycerol 3-phosphate in the cytosol. diacylglycerol kinase (n-C18:1), encoded by g.24961.CDS.1001.
- sn-Glycero-3-phosphocholine + H2O => Choline + Glycerol 3-phosphate + H+ in the cytosol. Glycerophosphodiester Phosphodiesterase (Glycerophosphocholine) (EC 3.1.4.2, 3.1.4.46), encoded by g.24961.CDS.864 or g.24961.CDS.1167.
- 1,2-Dianteisopentadecanoyl-sn-glycerol + ATP => ADP + H+ + 1,2-dianteisopentadecanoyl-sn-glycerol 3-phosphate (12-methyl-tetradecanoyl, anteiso-C15) in the cytosol. anteisopentadecanoyl-Diacylglycerol kinase, encoded by g.24961.CDS.1001.
- 1,2-Diisohexadecanoyl-sn-glycerol + ATP => ADP + H+ + 1,2-diisohexadecanoyl-sn-glycerol 3-phosphate (14-methyl-pentadecanoyl, iso-C16) in the cytosol. isohexadecanoyl-Diacylglycerol kinase, encoded by g.24961.CDS.1001.
- 1,2-Diisopentadecanoyl-sn-glycerol + ATP => ADP + H+ + 1,2-diisopentadecanoyl-sn-glycerol 3-phosphate (13-methyl-tetradecanoyl, iso-C15) in the cytosol. isopentadecanoyl-Diacylglycerol kinase, encoded by g.24961.CDS.1001.
- 1,2-Diisotetradecanoyl-sn-glycerol + ATP => ADP + H+ + 1,2-diisotetradecanoyl-sn-glycerol 3-phosphate (12-methyl-tridecanoyl, iso-C14) in the cytosol. isotetradecanoyl-Diacylglycerol kinase, encoded by g.24961.CDS.1001.
- 1-Acyl-sn-glycero-3-phosphoethanolamine (n-C12:0) + H2O => laurate + sn-Glycero-3-phosphoethanolamine + H+ in the cytosol. Lysophospholipase L1 (2-acylglycerophosphoethanolamine, n-C12:0), encoded by g.24961.CDS.707 or g.24961.CDS.918.
- sn-Glycero-3-phosphoethanolamine + H2O => Ethanolamine + Glycerol 3-phosphate + H+ in the cytosol. Glycerophosphodiester phosphodiesterase (Glycerophosphoethanolamine) (EC 3.1.4.2, 3.1.4.46), encoded by g.24961.CDS.1167 or g.24961.CDS.864.
- 1-Acyl-sn-glycero-3-phosphoethanolamine (n-C14:0) + H2O => sn-Glycero-3-phosphoethanolamine + H+ + tetradecanoate (n-C14:0) in the cytosol. Lysophospholipase L1 (2-acylglycerophosphoethanolamine, n-C14:0), encoded by g.24961.CDS.707 or g.24961.CDS.918.
- 1-Acyl-sn-glycero-3-phosphoethanolamine (n-C14:1) + H2O => sn-Glycero-3-phosphoethanolamine + H+ + tetradecenoate (n-C14:1) in the cytosol. Lysophospholipase L1 (2-acylglycerophosphoethanolamine, n-C14:1), encoded by g.24961.CDS.918 or g.24961.CDS.707.
- 1-Acyl-sn-glycero-3-phosphoethanolamine (n-C16:0) + H2O => sn-Glycero-3-phosphoethanolamine + H+ + Hexadecanoate (n-C16:0) in the cytosol. Lysophospholipase L1 (2-acylglycerophosphoethanolamine, n-C16:0), encoded by g.24961.CDS.918 or g.24961.CDS.707.
- 1-Acyl-sn-glycero-3-phosphoethanolamine (n-C16:1) + H2O => sn-Glycero-3-phosphoethanolamine + H+ + Hexadecenoate (n-C16:1) in the cytosol. Lysophospholipase L1 (2-acylglycerophosphoethanolamine, n-C16:1), encoded by g.24961.CDS.707 or g.24961.CDS.918.
- 1-Acyl-sn-glycero-3-phosphoethanolamine (n-C18:0) + H2O => sn-Glycero-3-phosphoethanolamine + H+ + octadecanoate (n-C18:0) in the cytosol. Lysophospholipase L1 (2-acylglycerophosphoethanolamine, n-C18:0), encoded by g.24961.CDS.707 or g.24961.CDS.918.
- 1-Acyl-sn-glycero-3-phosphoethanolamine (n-C18:1) + H2O => sn-Glycero-3-phosphoethanolamine + H+ + octadecenoate (n-C18:1) in the cytosol. Lysophospholipase L1 (2-acylglycerophosphoethanolamine, n-C18:1), encoded by g.24961.CDS.918 or g.24961.CDS.707.
- 1-Acyl-sn-glycero-3-phosphoglycerol (n-C12:0) + H2O => laurate + Glycerophosphoglycerol + H+ in the cytosol. Lysophospholipase L1 (2-acylglycerophosphoglycerol, n-C12:0), encoded by g.24961.CDS.707 or g.24961.CDS.918.
- Glycerophosphoglycerol + H2O => Glycerol 3-phosphate + Glycerol + H+ in the cytosol. Glycerophosphodiester phosphodiesterase (Glycerophosphoglycerol) (EC 3.1.4.46), encoded by g.24961.CDS.864 or g.24961.CDS.1167.
- 1-Acyl-sn-glycero-3-phosphoglycerol (n-C14:0) + H2O => Glycerophosphoglycerol + H+ + tetradecanoate (n-C14:0) in the cytosol. Lysophospholipase L1 (2-acylglycerophosphoglycerol, n-C14:0), encoded by g.24961.CDS.918 or g.24961.CDS.707.
- 1-Acyl-sn-glycero-3-phosphoglycerol (n-C14:1) + H2O => Glycerophosphoglycerol + H+ + tetradecenoate (n-C14:1) in the cytosol. Lysophospholipase L1 (2-acylglycerophosphoglycerol, n-C14:1), encoded by g.24961.CDS.707 or g.24961.CDS.918.
- 1-Acyl-sn-glycero-3-phosphoglycerol (n-C16:0) + H2O => Glycerophosphoglycerol + H+ + Hexadecanoate (n-C16:0) in the cytosol. Lysophospholipase L1 (2-acylglycerophosphoglycerol, n-C16:0), encoded by g.24961.CDS.707 or g.24961.CDS.918.
- 1-Acyl-sn-glycero-3-phosphoglycerol (n-C16:1) + H2O => Glycerophosphoglycerol + H+ + Hexadecenoate (n-C16:1) in the cytosol. Lysophospholipase L1 (2-acylglycerophosphoglycerol, n-C16:1), encoded by g.24961.CDS.918 or g.24961.CDS.707.
- 1-Acyl-sn-glycero-3-phosphoglycerol (n-C18:0) + H2O => Glycerophosphoglycerol + H+ + octadecanoate (n-C18:0) in the cytosol. Lysophospholipase L1 (2-acylglycerophosphoglycerol, n-C18:0), encoded by g.24961.CDS.707 or g.24961.CDS.918.
- 1-Acyl-sn-glycero-3-phosphoglycerol (n-C18:1) + H2O => Glycerophosphoglycerol + H+ + octadecenoate (n-C18:1) in the cytosol. Lysophospholipase L1 (2-acylglycerophosphoglycerol, n-C18:1), encoded by g.24961.CDS.918 or g.24961.CDS.707.
- 2-dodecanoyl-sn-glycerol 3-phosphate + H2O => laurate + Glycerol 3-phosphate + 2 H+ in the cytosol. Lysophospholipase L2 (2-acylglycerophosphotidate, n-C12:0) (EC 3.1.1.5), encoded by g.24961.CDS.707 or g.24961.CDS.918.
- 2-tetradecanoyl-sn-glycerol 3-phosphate + H2O => Glycerol 3-phosphate + 2 H+ + tetradecanoate (n-C14:0) in the cytosol. Lysophospholipase L2 (2-acylglycerophosphotidate, n-C14:0) (EC 3.1.1.5), encoded by g.24961.CDS.707 or g.24961.CDS.918.
- 2-tetradec-7-enoyl-sn-glycerol 3-phosphate + H2O => Glycerol 3-phosphate + 2 H+ + tetradecenoate (n-C14:1) in the cytosol. Lysophospholipase L2 (2-acylglycerophosphotidate, n-C14:1) (EC 3.1.1.5), encoded by g.24961.CDS.707 or g.24961.CDS.918.
- 2-hexadecanoyl-sn-glycerol 3-phosphate + H2O => Glycerol 3-phosphate + 2 H+ + Hexadecanoate (n-C16:0) in the cytosol. Lysophospholipase L2 (2-acylglycerophosphotidate, n-C16:0) (EC 3.1.1.5), encoded by g.24961.CDS.707 or g.24961.CDS.918.
- 2-hexadec-9-enoyl-sn-glycerol 3-phosphate + H2O => Glycerol 3-phosphate + 2 H+ + Hexadecenoate (n-C16:1) in the cytosol. Lysophospholipase L2 (2-acylglycerophosphotidate, n-C16:1), encoded by g.24961.CDS.918 or g.24961.CDS.707.
- 2-octadecanoyl-sn-glycerol 3-phosphate + H2O => Glycerol 3-phosphate + 2 H+ + octadecanoate (n-C18:0) in the cytosol. Lysophospholipase L2 (2-acylglycerophosphotidate, n-C18:0) (EC 3.1.1.5), encoded by g.24961.CDS.918 or g.24961.CDS.707.
- 2-octadec-11-enoyl-sn-glycerol 3-phosphate + H2O => Glycerol 3-phosphate + 2 H+ + octadecenoate (n-C18:1) in the cytosol. Lysophospholipase L2 (2-acylglycerophosphotidate, n-C18:1), encoded by g.24961.CDS.707 or g.24961.CDS.918.
- 2-Acyl-sn-glycero-3-phosphoethanolamine (n-C12:0) + H2O => laurate + sn-Glycero-3-phosphoethanolamine + H+ in the cytosol. Lysophospholipase L2 (2-acylglycerophosphoethanolamine, n-C12:0), encoded by g.24961.CDS.707 or g.24961.CDS.918.
- 2-Acyl-sn-glycero-3-phosphoethanolamine (n-C14:0) + H2O => sn-Glycero-3-phosphoethanolamine + H+ + tetradecanoate (n-C14:0) in the cytosol. Lysophospholipase L2 (2-acylglycerophosphoethanolamine, n-C14:0), encoded by g.24961.CDS.707 or g.24961.CDS.918.
- 2-Acyl-sn-glycero-3-phosphoethanolamine (n-C14:1) + H2O => sn-Glycero-3-phosphoethanolamine + H+ + tetradecenoate (n-C14:1) in the cytosol. Lysophospholipase L2 (2-acylglycerophosphoethanolamine, n-C14:1), encoded by g.24961.CDS.707 or g.24961.CDS.918.
- 2-Acyl-sn-glycero-3-phosphoethanolamine (n-C16:0) + H2O => sn-Glycero-3-phosphoethanolamine + H+ + Hexadecanoate (n-C16:0) in the cytosol. Lysophospholipase L2 (2-acylglycerophosphoethanolamine, n-C16:0) (EC 3.1.1.5), encoded by g.24961.CDS.918 or g.24961.CDS.707.
- 2-Acyl-sn-glycero-3-phosphoethanolamine (n-C16:1) + H2O => sn-Glycero-3-phosphoethanolamine + H+ + Hexadecenoate (n-C16:1) in the cytosol. Lysophospholipase L2 (2-acylglycerophosphoethanolamine, n-C16:1), encoded by g.24961.CDS.707 or g.24961.CDS.918.
- 2-Acyl-sn-glycero-3-phosphoethanolamine (n-C18:0) + H2O => sn-Glycero-3-phosphoethanolamine + H+ + octadecanoate (n-C18:0) in the cytosol. Lysophospholipase L2 (2-acylglycerophosphoethanolamine, n-C18:0) (EC 3.1.1.5), encoded by g.24961.CDS.707 or g.24961.CDS.918.
- 2-Acyl-sn-glycero-3-phosphoethanolamine (n-C18:1) + H2O => sn-Glycero-3-phosphoethanolamine + H+ + octadecenoate (n-C18:1) in the cytosol. Lysophospholipase L2 (2-acylglycerophosphoethanolamine, n-C18:1), encoded by g.24961.CDS.707 or g.24961.CDS.918.
- 2-Acyl-sn-glycero-3-phosphoglycerol (n-C12:0) + H2O => laurate + Glycerophosphoglycerol + H+ in the cytosol. Lysophospholipase L2 (2-acylglycerophosphoglycerol, n-C12:0), encoded by g.24961.CDS.707 or g.24961.CDS.918.
- 2-Acyl-sn-glycero-3-phosphoglycerol (n-C14:0) + H2O => Glycerophosphoglycerol + H+ + tetradecanoate (n-C14:0) in the cytosol. Lysophospholipase L2 (2-acylglycerophosphoglycerol, n-C14:0), encoded by g.24961.CDS.918 or g.24961.CDS.707.
- 2-Acyl-sn-glycero-3-phosphoglycerol (n-C14:1) + H2O => Glycerophosphoglycerol + H+ + tetradecenoate (n-C14:1) in the cytosol. Lysophospholipase L2 (2-acylglycerophosphoglycerol, n-C14:1), encoded by g.24961.CDS.707 or g.24961.CDS.918.
- 2-Acyl-sn-glycero-3-phosphoglycerol (n-C16:0) + H2O => Glycerophosphoglycerol + H+ + Hexadecanoate (n-C16:0) in the cytosol. Lysophospholipase L2 (2-acylglycerophosphoglycerol, n-C16:0), encoded by g.24961.CDS.918 or g.24961.CDS.707.
- 2-Acyl-sn-glycero-3-phosphoglycerol (n-C16:1) + H2O => Glycerophosphoglycerol + H+ + Hexadecenoate (n-C16:1) in the cytosol. Lysophospholipase L2 (2-acylglycerophosphoglycerol, n-C16:1), encoded by g.24961.CDS.707 or g.24961.CDS.918.
- 2-Acyl-sn-glycero-3-phosphoglycerol (n-C18:0) + H2O => Glycerophosphoglycerol + H+ + octadecanoate (n-C18:0) in the cytosol. Lysophospholipase L2 (2-acylglycerophosphoglycerol, n-C18:0), encoded by g.24961.CDS.918 or g.24961.CDS.707.
- 2-Acyl-sn-glycero-3-phosphoglycerol (n-C18:1) + H2O => Glycerophosphoglycerol + H+ + octadecenoate (n-C18:1) in the cytosol. Lysophospholipase L2 (2-acylglycerophosphoglycerol, n-C18:1), encoded by g.24961.CDS.707 or g.24961.CDS.918.
- CTP + O-phosphonatoethanaminium(1-) + H+ => CDP-ethanolamine(1-) + Diphosphate in the cytosol. Phosphoethanolamine Cytidyltransferase (EC 2.7.7.14), encoded by g.24961.CDS.1408.